Path2Models BMID000000141791: Aminobenzoate degradation
Organism: Burkholderia ambifaria (strain ATCC BAA-244 / AMMD)
22 reactions and 45 genes.
The model assigns no subsystems; reactions are grouped by the KEGG pathway of their KEGG reaction, so a group may be only a fragment of its pathway. Arrows are two-way because the pipeline did not curate directions.

1. (S)-3-Hydroxybutanoyl-CoA hydro-lyase (MNXR1863_i), EC 4.2.1.-, 4.2.1.116, 4.2.1.17, 4.2.1.55
   H2O + crotonoyl-CoA(4-) ⇌ (S)-3-hydroxybutanoyl-CoA(4-)  (intracellular)
   Genes: Bamb_0449 or Bamb_2960 or MetaCyc_GH48_6591_MONOMER or MetaCyc_GH48_6594_MONOMER or MetaCyc_GH48_3560_MONOMER or MetaCyc_GH48_4029_MONOMER or MetaCyc_GH48_4451_MONOMER

2. Anthranilate:CoA ligase (AMP-forming) (MNXR8589_i), EC 6.2.1.32
   diphosphate(3-) + anthraniloyl-CoA(4-) + AMP ⇌ CoA + anthranilate + ATP  (intracellular)
   Genes: Bamb_5763

3. Anthranilate,NADH:oxygen oxidoreductase (1,2-hydroxylating, deaminating, decarboxylating) (MNXR6101_i), EC 1.14.12.1
   3 H(+) + NADH(2-) + anthranilate + dioxygen ⇌ CO(2) + NH4(+) + catechol + NAD(+)  (intracellular)
   Genes: Bamb_2733 or Bamb_2734 or Bamb_4093 or Bamb_4105 or Bamb_5502 or Bamb_5503 or Bamb_5504 or Bamb_5505

4. Anthranilate,NADPH:oxygen oxidoreductase (1,2-hydroxylating, deaminating, decarboxylating) (MNXR5836_i), EC 1.14.12.1
   3 H(+) + anthranilate + dioxygen + NADPH ⇌ CO(2) + NH4(+) + catechol + NADP(+)  (intracellular)
   Genes: Bamb_2733 or Bamb_2734 or Bamb_4093 or Bamb_4105 or Bamb_5502 or Bamb_5503 or Bamb_5504 or Bamb_5505

5. benzoylformate carboxy-lyase (benzaldehyde-forming) (MNXR7078_i), EC 4.1.1.7
   H(+) + phenylglyoxylate ⇌ CO(2) + benzaldehyde  (intracellular)
   Genes: Bamb_2631 or MetaCyc_GH48_2698_MONOMER

6. Benzaldehyde:NAD+ oxidoreductase (MNXR988_i), EC 1.17.1.4, 1.2.1.21, 1.2.1.24, 1.2.1.28, 1.2.1.29, 1.2.1.3, 1.2.1.36, 1.2.1.39, 1.2.1.5, 1.2.1.64, 1.5.1.12
   H2O + benzaldehyde + NAD(+) ⇌ 2 H(+) + NADH(2-) + benzoate  (intracellular)
   Genes: Bamb_2630 or Bamb_5579 or MetaCyc_GH48_5657_MONOMER

7. Benzoyl phosphate phosphohydrolase (MNXR59251_i), EC 3.6.1.7
   H2O + Benzoyl phosphate ⇌ 2 H(+) + benzoate + phosphate  (intracellular)
   Genes: Bamb_4872

8. Nitrile aminohydrolase (MNXR9872_i), EC 3.5.5.1, 3.5.5.5, 3.5.5.7
   2 H2O + benzonitrile ⇌ NH4(+) + benzoate  (intracellular)
   Genes: Bamb_0595 or Bamb_0633

9. Acylamide aminohydrolase (MNXR9831_i), EC 3.5.1.13, 3.5.1.4, 3.5.5.1
   H2O + benzamide ⇌ NH4(+) + benzoate  (intracellular)
   Genes: Bamb_0189 or Bamb_2709 or Bamb_3988 or Bamb_4083 or Bamb_5269 or Bamb_5348 or Bamb_6072 or Bamb_6315 or Bamb_6405 or Bamb_6547

10. benzaldehyde:NADP+ oxidoreductase (MNXR6971_i), EC 1.2.1.28, 1.2.1.5, 1.2.1.7
   H2O + benzaldehyde + NADP(+) ⇌ 2 H(+) + benzoate + NADPH  (intracellular)
   Genes: Bamb_2630 or Bamb_5579

11. 4-hydroxybenzaldehyde:NAD+ oxidoreductase (MNXR5337_i), EC 1.17.1.4, 1.2.1.28, 1.2.1.64, 1.2.1.67
   H2O + 4-hydroxybenzaldehyde + NAD(+) ⇌ 2 H(+) + NADH(2-) + 4-hydroxybenzoate  (intracellular)
   Genes: Bamb_2630 or Bamb_5579

12. 4-Hydroxybenzaldehyde:NADP+ oxidoreductase (MNXR10055_i), EC 1.2.1.-, 1.2.1.64, 1.2.1.7
   H2O + NADP(+) + 4-hydroxybenzaldehyde ⇌ 2 H(+) + 4-hydroxybenzoate + NADPH  (intracellular)
   Genes: Bamb_2630 or Bamb_5579

13. vanillate:oxygen oxidoreductase (demethylating) (MNXR5340_i), EC 1.14.13.82
   H2O + 3,4-dihydroxybenzoate + formaldehyde + NAD(+) ⇌ H(+) + NADH(2-) + dioxygen + vanillate  (intracellular)
   Genes: Bamb_4330 or Bamb_4591 or Bamb_4592 or Bamb_4593 or MetaCyc_GH48_4401_MONOMER or MetaCyc_GH48_4663_MONOMER

14. vanillin:NAD oxidoreductase (MNXR5336_i), EC 1.2.1.67
   H2O + vanillin + NAD(+) ⇌ 2 H(+) + NADH(2-) + vanillate  (intracellular)
   Genes: MetaCyc_GH48_4992_MONOMER

15. R07668 (MNXR60471_i), EC 2.1.1.-
   H(+) + cob(I)alamin + vanillate ⇌ 3,4-dihydroxybenzoate + Methylcobalamin  (intracellular)
   Genes: Bamb_4330 or Bamb_4591 or Bamb_4592 or Bamb_4593

16. RXN-2.c (MNXR22490_i), EC 2.1.1.-
   3,4-dihydroxybenzoate + 5-methyltetrahydrofolate(2-) ⇌ (6S)-5,6,7,8-tetrahydrofolate + vanillate  (intracellular)
   Genes: Bamb_4330 or Bamb_4591 or Bamb_4592 or Bamb_4593

17. 5,5'-dehydrodivanillate,NADPH:oxygen oxidoreductase (demethylating) (MNXR18744_i)
   H2O + NADP(+) + formaldehyde + 2,2',3-trihydroxy-3'-methoxy-5,5'-dicarboxybiphenyl ⇌ H(+) + 5,5'-dehydrodivanillate + dioxygen + NADPH  (intracellular)
   Genes: Bamb_5901

18. 4-Hydroxybenzoylformate carboxy-lyase (MNXR15111_i), EC 4.1.1.7
   H(+) + 4-hydroxyphenylglyoxylate ⇌ CO(2) + 4-hydroxybenzaldehyde  (intracellular)
   Genes: Bamb_2631 or MetaCyc_GH48_2698_MONOMER

19. R07727 (MNXR17503_i), EC 1.7.1.-
   H2O + 2-hydroxylaminobenzoate + 2 NADP(+) ⇌ 2 H(+) + 2 NADPH + 2-nitrobenzoate  (intracellular)

20. benzamide hydro-lyase (MNXR10761_i), EC 4.2.1.84
   H2O + benzonitrile ⇌ benzamide  (intracellular)
   Genes: Bamb_6543 or Bamb_6544

21. R05420 (MNXR59847_i), EC 3.1.1.-, 3.1.1.92
   H2O + 4-sulfomuconolactone ⇌ H(+) + maleylacetate + HSO(3)(-)  (intracellular)
   Genes: Bamb_1156

22. R07730 (MNXR17506_i), EC 5.4.99.-
   3-hydroxyanthranilate ⇌ 2-hydroxylaminobenzoate  (intracellular)